Carbon metabolism - Pyrobaculum aerophilum
KEGG pathway pai01200
Organism: Pyrobaculum aerophilum (Prokaryotes > Archaea > Thermoproteota > Pyrobaculum)
Derived from the reference map by orthology, which does not show that the pathway is active here.
Class: Pathway map

Carbon metabolism is the most basic aspect of life. This map presents an overall view of central carbon metabolism, where the number of carbons is shown for each compound denoted by a circle, excluding a cofactor (CoA, CoM, THF, or THMPT) that is replaced by an asterisk. The map contains carbon utilization pathways of glycolysis (map00010), pentose phosphate pathway (map00030), and citrate cycle (map00020), and six known carbon fixation pathways (map00710 and map00720) as well as some pathways of methane metabolism (map00680). The six carbon fixation pathways are: (1) reductive pentose phosphate cycle (Calvin cycle) in plants and cyanobacteria that perform oxygenic photosynthesis, (2) reductive citrate cycle in photosynthetic green sulfur bacteria and some chemolithoautotrophs, (3) 3-hydroxypropionate bi-cycle in photosynthetic green nonsulfur bacteria, two variants of 4-hydroxybutyrate pathways in Crenarchaeota called (4) hydroxypropionate-hydroxybutyrate cycle and (5) dicarboxylate-hydroxybutyrate cycle, and (6) reductive acetyl-CoA pathway in methanogenic bacteria.

[Glycolysis, core module involving three-carbon compounds (module M00002, complete in this genome)]
(1) Glycerone phosphate <=> D-Glyceraldehyde 3-phosphate. D-Glyceraldehyde 3-phosphate <=> Glycerone phosphate (R01015, EC 5.3.1.1). Catalysed by triosephosphate isomerase (TIM): PAE1501.
(2) D-Glyceraldehyde 3-phosphate <=> 3-Phospho-D-glyceroyl phosphate. D-Glyceraldehyde 3-phosphate + Orthophosphate + NAD+ <=> 3-Phospho-D-glyceroyl phosphate + NADH + H+ (R01061, EC 1.2.1.59). Catalysed by glyceraldehyde-3-phosphate dehydrogenase (NAD(P)+) (phosphorylating): PAE1740. Alternatively: D-Glyceraldehyde 3-phosphate + Orthophosphate + NADP+ <=> 3-Phospho-D-glyceroyl phosphate + NADPH + H+ (R01063, EC 1.2.1.59). Catalysed by glyceraldehyde-3-phosphate dehydrogenase (NAD(P)+) (phosphorylating): PAE1740.
(3) 3-Phospho-D-glyceroyl phosphate <=> 3-Phospho-D-glycerate. ATP + 3-Phospho-D-glycerate <=> ADP + 3-Phospho-D-glyceroyl phosphate (R01512, EC 2.7.2.3). Catalysed by phosphoglycerate kinase: PAE1742.
- Alternative to steps 2-3: D-Glyceraldehyde 3-phosphate => 3-Phospho-D-glycerate. D-Glyceraldehyde 3-phosphate + H2O + 2 Oxidized ferredoxin <=> 3-Phospho-D-glycerate + 2 H+ + 2 Reduced ferredoxin (R07159, EC 1.2.7.6). Catalysed by glyceraldehyde-3-phosphate dehydrogenase (ferredoxin): PAE1029.
(4) 3-Phospho-D-glycerate <=> 2-Phospho-D-glycerate. 2-Phospho-D-glycerate <=> 3-Phospho-D-glycerate (R01518, EC 5.4.2.12). Catalysed by 2,3-bisphosphoglycerate-independent phosphoglycerate mutase: PAE2326.
(5) 2-Phospho-D-glycerate <=> Phosphoenolpyruvate. 2-Phospho-D-glycerate <=> Phosphoenolpyruvate + H2O (R00658, EC 4.2.1.11). Catalysed by enolase 1/2/3: PAE0812.
(6) Phosphoenolpyruvate => Pyruvate. ATP + Pyruvate <=> ADP + Phosphoenolpyruvate (R00200, EC 2.7.1.40). Catalysed by pyruvate kinase: PAE0819.

[Citrate cycle (TCA cycle, Krebs cycle) (module M00009, complete in this genome)]
(1) Acetyl-CoA + Oxaloacetate <=> Citrate. Citrate + CoA <=> Acetyl-CoA + H2O + Oxaloacetate (R00351, EC 2.3.3.1, 2.3.3.5). Catalysed by citrate synthase: PAE3585; 2-methylcitrate synthase: PAE1689, PAE3584.
(2) Citrate => Isocitrate. Citrate <=> cis-Aconitate + H2O (R01325, EC 4.2.1.3). Catalysed by aconitate hydratase A / 2-methylisocitrate dehydratase: PAE1499. Then: Isocitrate <=> cis-Aconitate + H2O (R01900, EC 4.2.1.3). Catalysed by aconitate hydratase A / 2-methylisocitrate dehydratase: PAE1499. Alternatively: Citrate <=> Isocitrate (R01324, EC 4.2.1.3). Catalysed by aconitate hydratase A / 2-methylisocitrate dehydratase: PAE1499.
(3) Isocitrate => 2-Oxoglutarate. Isocitrate + NADP+ <=> Oxalosuccinate + NADPH + H+ (R01899, EC 1.1.1.42). Catalysed by isocitrate dehydrogenase: PAE1651. Then: Oxalosuccinate <=> 2-Oxoglutarate + CO2 (R00268, EC 1.1.1.42). Catalysed by isocitrate dehydrogenase: PAE1651. Alternatively: Isocitrate + NADP+ <=> 2-Oxoglutarate + CO2 + NADPH + H+ (R00267, EC 1.1.1.42). Catalysed by isocitrate dehydrogenase: PAE1651.
(4) 2-Oxoglutarate + Enzyme N6-(lipoyl)lysine => [Dihydrolipoyllysine-residue succinyltransferase] S-succinyldihydrolipoyllysine. Reaction R00621 then R03316 or R01700. No gene is listed for this step.
(5) [Dihydrolipoyllysine-residue succinyltransferase] S-succinyldihydrolipoyllysine => Succinyl-CoA + Enzyme N6-(dihydrolipoyl)lysine. Reaction R02570. No gene is listed for this step.
(6) Enzyme N6-(dihydrolipoyl)lysine => Enzyme N6-(lipoyl)lysine. Enzyme N6-(dihydrolipoyl)lysine + NAD+ <=> Enzyme N6-(lipoyl)lysine + NADH + H+ (R07618, EC 1.8.1.4). Catalysed by dihydrolipoyl dehydrogenase: PAE2649.
- Alternative to steps 4-5: 2-Oxoglutarate <=> Succinyl-CoA. 2 Reduced ferredoxin + Succinyl-CoA + CO2 + 2 H+ <=> 2 Oxidized ferredoxin + 2-Oxoglutarate + CoA (R01197, EC 1.2.7.11, 1.2.7.3). Catalysed by 2-oxoglutarate/2-oxoacid ferredoxin oxidoreductase subunit alpha: PAE0939, PAE1559, PAE2736; 2-oxoglutarate/2-oxoacid ferredoxin oxidoreductase subunit beta: PAE0938, PAE1558, PAE2737.
(7) Succinyl-CoA <=> Succinate. ATP + Succinate + CoA <=> ADP + Orthophosphate + Succinyl-CoA (R00405, EC 6.2.1.5). Catalysed by succinyl-CoA synthetase alpha subunit: PAE2313; succinyl-CoA synthetase beta subunit: PAE2312.
(8) Succinate <=> Fumarate. Quinone + Succinate <=> Hydroquinone + Fumarate (R02164, EC 1.3.5.1). Catalysed by succinate dehydrogenase flavoprotein subunit: PAE0716; succinate dehydrogenase iron-sulfur subunit: PAE0717; succinate dehydrogenase cytochrome b subunit: PAE0718; succinate dehydrogenase subunit D: (sdhD), PAE0719.
(9) Fumarate <=> (S)-Malate. (S)-Malate <=> Fumarate + H2O (R01082, EC 4.2.1.2). Catalysed by fumarate hydratase subunit alpha: PAE2132; fumarate hydratase subunit beta: PAE2131; fumarate hydratase, class II: PAE2743.
(10) (S)-Malate <=> Oxaloacetate. (S)-Malate + NAD+ <=> Oxaloacetate + NADH + H+ (R00342, EC 1.1.1.37). Catalysed by malate dehydrogenase: PAE2370.

[Methylcitrate cycle (module M00982, complete in this genome)]
(1) Oxaloacetate + Propanoyl-CoA <=> 2-Methylcitrate. 2-Methylcitrate + CoA <=> Propanoyl-CoA + Oxaloacetate + H2O (R00931, EC 2.3.3.5). Catalysed by 2-methylcitrate synthase: PAE1689, PAE3584.
(2) 2-Methylcitrate => 2-Methyl-trans-aconitate. Reaction R11263. No gene is listed for this step.
(3) 2-Methyl-trans-aconitate => (Z)-But-2-ene-1,2,3-tricarboxylate. Reaction R11264. No gene is listed for this step.
- Alternative to steps 2-3: 2-Methylcitrate => (Z)-But-2-ene-1,2,3-tricarboxylate. 2-Methylcitrate <=> (Z)-But-2-ene-1,2,3-tricarboxylate + H2O (R04424, EC 4.2.1.79). Catalysed by 2-methylcitrate dehydratase: PAE1717.
(4) (Z)-But-2-ene-1,2,3-tricarboxylate <=> (2S,3R)-3-Hydroxybutane-1,2,3-tricarboxylate. (2S,3R)-3-Hydroxybutane-1,2,3-tricarboxylate <=> (Z)-But-2-ene-1,2,3-tricarboxylate + H2O (R04425, EC 4.2.1.99). Catalysed by aconitate hydratase A / 2-methylisocitrate dehydratase: PAE1499.
(5) (2S,3R)-3-Hydroxybutane-1,2,3-tricarboxylate <=> Succinate. (2S,3R)-3-Hydroxybutane-1,2,3-tricarboxylate <=> Pyruvate + Succinate (R00409, EC 4.1.3.30). Catalysed by isocitrate/methylisocitrate lyase: PAE1872; methylisocitrate lyase: PAE1716.
(6) Succinate <=> Fumarate. Reaction R02164 (PAE0716, PAE0717, PAE0718, (sdhD), PAE0719), as in step 8 of module M00009.
(7) Fumarate <=> (S)-Malate. Reaction R01082 (PAE2132, PAE2131, PAE2743), as in step 9 of module M00009.
(8) (S)-Malate <=> Oxaloacetate. Reaction R00342 (PAE2370), as in step 10 of module M00009.

[Glyoxylate cycle (module M00012, complete in this genome)]
(1) Acetyl-CoA + Oxaloacetate <=> Citrate. Reaction R00351 (PAE3585, PAE1689, PAE3584), as in step 1 of module M00009.
(2) Citrate => cis-Aconitate. Reaction R01325 (PAE1499), as in step 2 of module M00009.
(3) cis-Aconitate => Isocitrate. Reaction R01900 (PAE1499), as in step 2 of module M00009.
(4) Isocitrate => Glyoxylate. Isocitrate <=> Succinate + Glyoxylate (R00479, EC 4.1.3.1). Catalysed by isocitrate/methylisocitrate lyase: PAE1872.
(5) Acetyl-CoA + Glyoxylate <=> (S)-Malate. (S)-Malate + CoA <=> Acetyl-CoA + H2O + Glyoxylate (R00472, EC 2.3.3.9). Catalysed by malate synthase: PAE1287.
(6) (S)-Malate <=> Oxaloacetate. Reaction R00342 (PAE2370), as in step 10 of module M00009.

[Pentose phosphate pathway, archaea, fructose-6P => ribose-5P (module M00580, complete in this genome)]
(1) D-Fructose 6-phosphate <=> D-arabino-Hex-3-ulose 6-phosphate. D-arabino-Hex-3-ulose 6-phosphate <=> D-Fructose 6-phosphate (R05339, EC 5.3.1.27). Catalysed by 6-phospho-3-hexuloisomerase: PAE1489.
(2) D-arabino-Hex-3-ulose 6-phosphate <=> D-Ribulose 5-phosphate. D-Ribulose 5-phosphate + Formaldehyde <=> D-arabino-Hex-3-ulose 6-phosphate (R05338, EC 4.1.2.43). Catalysed by 3-hexulose-6-phosphate synthase: PAE1679.
(3) D-Ribulose 5-phosphate <=> D-Ribose 5-phosphate. D-Ribose 5-phosphate <=> D-Ribulose 5-phosphate (R01056, EC 5.3.1.6). Catalysed by ribose 5-phosphate isomerase A: PAE1027.

[Dicarboxylate-hydroxybutyrate cycle (module M00374, partly present)]
(1) Acetyl-CoA <=> Pyruvate. 2 Reduced ferredoxin + Acetyl-CoA + CO2 + 2 H+ <=> 2 Oxidized ferredoxin + Pyruvate + CoA (R01196, EC 1.2.7.1, 1.2.7.11). Catalysed by pyruvate ferredoxin oxidoreductase alpha subunit: PAE1042, PAE3275; pyruvate ferredoxin oxidoreductase beta subunit: PAE1043, PAE3274; pyruvate ferredoxin oxidoreductase delta subunit: PAE1041, PAE3276; pyruvate ferredoxin oxidoreductase gamma subunit: PAE1040, PAE3279; 2-oxoglutarate/2-oxoacid ferredoxin oxidoreductase subunit alpha: PAE0939, PAE1559, PAE2736; 2-oxoglutarate/2-oxoacid ferredoxin oxidoreductase subunit beta: PAE0938, PAE1558, PAE2737.
(2) Pyruvate => Phosphoenolpyruvate. ATP + Pyruvate + H2O <=> AMP + Phosphoenolpyruvate + Orthophosphate (R00199, EC 2.7.9.2). Catalysed by pyruvate, water dikinase: PAE2423.
(3) Phosphoenolpyruvate => Oxaloacetate. Orthophosphate + Oxaloacetate <=> H2O + Phosphoenolpyruvate + CO2 (R00345, EC 4.1.1.31). Catalysed by phosphoenolpyruvate carboxylase: PAE3416.
(4) Oxaloacetate <=> (S)-Malate. Reaction R00342 (PAE2370), as in step 10 of module M00009.
(5) (S)-Malate <=> Fumarate. Reaction R01082 (PAE2132, PAE2131, PAE2743), as in step 9 of module M00009.
(6) Fumarate <=> Succinate. Reaction R02164 (PAE0716, PAE0717, PAE0718, (sdhD), PAE0719), as in step 8 of module M00009.
(7) Succinate <=> Succinyl-CoA. Reaction R00405 (PAE2313, PAE2312), as in step 7 of module M00009.
(8) Succinyl-CoA => Succinate semialdehyde. Reaction R09280. No gene is listed for this step.
(9) Succinate semialdehyde <=> 4-Hydroxybutanoic acid. Reaction R09281. No gene is listed for this step.
(10) 4-Hydroxybutanoic acid => 4-Hydroxybutyryl-CoA. 4-Hydroxybutanoic acid + ATP + CoA <=> 4-Hydroxybutyryl-CoA + AMP + Diphosphate (R09279, EC 6.2.1.40). Catalysed by 4-hydroxybutyrate---CoA ligase (AMP-forming): PAE2474.
(11) 4-Hydroxybutyryl-CoA <=> Crotonoyl-CoA. 4-Hydroxybutyryl-CoA <=> Crotonoyl-CoA + H2O (R10782, EC 4.2.1.120). Catalysed by 4-hydroxybutyryl-CoA dehydratase / vinylacetyl-CoA-Delta-isomerase: PAE2693.
(12) Crotonoyl-CoA <=> (S)-3-Hydroxybutanoyl-CoA. (S)-3-Hydroxybutanoyl-CoA <=> Crotonoyl-CoA + H2O (R03026, EC 4.2.1.17). Catalysed by enoyl-CoA hydratase / 3-hydroxyacyl-CoA dehydrogenase: PAE1383.
(13) (S)-3-Hydroxybutanoyl-CoA <=> Acetoacetyl-CoA. (S)-3-Hydroxybutanoyl-CoA + NAD+ <=> Acetoacetyl-CoA + NADH + H+ (R01975, EC 1.1.1.35). Catalysed by enoyl-CoA hydratase / 3-hydroxyacyl-CoA dehydrogenase: PAE1383.
(14) Acetoacetyl-CoA <=> Acetyl-CoA. 2 Acetyl-CoA <=> CoA + Acetoacetyl-CoA (R00238, EC 2.3.1.9). Catalysed by acetyl-CoA C-acetyltransferase: PAE1220, PAE1377, PAE2183, PAE2471, PAE2486, PAE2488.

[Glycolysis (Embden-Meyerhof pathway), glucose => pyruvate (module M00001, partly present)]
(1) alpha-D-Glucose => alpha-D-Glucose 6-phosphate. ATP + alpha-D-Glucose <=> ADP + alpha-D-Glucose 6-phosphate (R01786, EC 2.7.1.2). Catalysed by glucokinase: PAE3437.
(2) alpha-D-Glucose 6-phosphate <=> D-Fructose 6-phosphate (R13199, EC 5.3.1.9). Catalysed by glucose/mannose-6-phosphate isomerase: PAE1610.
(3) D-Fructose 6-phosphate => D-Fructose 1,6-bisphosphate. Reaction R00756 or R05805. No gene is listed for this step.
(4) D-Fructose 1,6-bisphosphate <=> Glycerone phosphate + D-Glyceraldehyde 3-phosphate (R01068, EC 4.1.2.13). Catalysed by fructose 1,6-bisphosphate aldolase/phosphatase: PAE0944.
(5) Glycerone phosphate <=> D-Glyceraldehyde 3-phosphate. Reaction R01015 (PAE1501), as in step 1 of module M00002.
(6) D-Glyceraldehyde 3-phosphate <=> 3-Phospho-D-glyceroyl phosphate. Reaction R01061 (PAE1740), as in step 2 of module M00002. Alternatively: Reaction R01063 (PAE1740), as in step 2 of module M00002.
(7) 3-Phospho-D-glyceroyl phosphate <=> 3-Phospho-D-glycerate. Reaction R01512 (PAE1742), as in step 3 of module M00002.
- Alternative to steps 6-7: D-Glyceraldehyde 3-phosphate => 3-Phospho-D-glycerate. Reaction R07159 (PAE1029), as in the alternative to steps 2-3 of module M00002.
(8) 3-Phospho-D-glycerate <=> 2-Phospho-D-glycerate. Reaction R01518 (PAE2326), as in step 4 of module M00002.
(9) 2-Phospho-D-glycerate <=> Phosphoenolpyruvate. Reaction R00658 (PAE0812), as in step 5 of module M00002.
(10) Phosphoenolpyruvate => Pyruvate. Reaction R00200 (PAE0819), as in step 6 of module M00002.

[Formaldehyde assimilation, serine pathway (module M00346, partly present)]
(1) Glycine => L-Serine. 5,10-Methylenetetrahydrofolate + Glycine + H2O <=> Tetrahydrofolate + L-Serine (R00945, EC 2.1.2.1). Catalysed by glycine hydroxymethyltransferase: PAE0798.
(2) L-Serine => Hydroxypyruvate. Reaction R00588. No gene is listed for this step.
(3) Hydroxypyruvate => D-Glycerate. Reaction R01388. No gene is listed for this step.
(4) D-Glycerate => 2-Phospho-D-glycerate. D-Glycerate + ATP <=> 2-Phospho-D-glycerate + ADP (R08572, EC 2.7.1.165). Catalysed by glycerate 2-kinase: PAE1309.
(5) 2-Phospho-D-glycerate <=> Phosphoenolpyruvate. Reaction R00658 (PAE0812), as in step 5 of module M00002.
(6) Phosphoenolpyruvate => Oxaloacetate. Reaction R00345 (PAE3416), as in step 3 of module M00374.
(7) Oxaloacetate <=> (S)-Malate. Reaction R00342 (PAE2370), as in step 10 of module M00009.
(8) (S)-Malate => L-Malyl-CoA. Reaction R01256. No gene is listed for this step.
(9) L-Malyl-CoA <=> Glyoxylate. Reaction R00473. No gene is listed for this step.
(10) Glyoxylate => Glycine. Reaction R00588. No gene is listed for this step.

[Pentose phosphate pathway, non-oxidative phase, fructose-6P => ribose-5P (module M00007, partly present)]
(1) D-Fructose 6-phosphate + D-Glyceraldehyde 3-phosphate <=> D-Erythrose 4-phosphate + D-Xylulose 5-phosphate (R01067, EC 2.2.1.1). Catalysed by transketolase: PAE1927, PAE1929.
(2) D-Erythrose 4-phosphate + D-Fructose 6-phosphate <=> Sedoheptulose 7-phosphate + D-Glyceraldehyde 3-phosphate. Reaction R08575. No gene is listed for this step.
(3) Sedoheptulose 7-phosphate + D-Glyceraldehyde 3-phosphate <=> D-Ribose 5-phosphate + D-Xylulose 5-phosphate (R01641, EC 2.2.1.1). Catalysed by transketolase: PAE1927, PAE1929.
(4) D-Xylulose 5-phosphate <=> D-Ribulose 5-phosphate. Reaction R01529. No gene is listed for this step.
(5) D-Ribulose 5-phosphate <=> D-Ribose 5-phosphate. Reaction R01056 (PAE1027), as in step 3 of module M00580.

[Serine biosynthesis, glycerate-3P => serine (module M00020, partly present)]
(1) 3-Phospho-D-glycerate => 3-Phosphonooxypyruvate. 3-Phospho-D-glycerate + NAD+ <=> 3-Phosphonooxypyruvate + NADH + H+ (R01513, EC 1.1.1.95). Catalysed by D-3-phosphoglycerate dehydrogenase / 2-oxoglutarate reductase: PAE3320.
(2) 3-Phosphonooxypyruvate => O-Phospho-L-serine. Reaction R04173. No gene is listed for this step.
(3) O-Phospho-L-serine => L-Serine. O-Phospho-L-serine + H2O <=> L-Serine + Orthophosphate (R00582, EC 3.1.3.3). Catalysed by phosphoserine phosphatase: PAE2017.

[Further reactions]
- Propenoyl-CoA => Propanoyl-CoA. Propanoyl-CoA + NADP+ <=> Propenoyl-CoA + NADPH + H+ (R00919, EC 1.3.1.84). Catalysed by acryloyl-coenzyme A reductase: PAE1921.
- D-Fructose 1,6-bisphosphate => D-Fructose 6-phosphate. D-Fructose 1,6-bisphosphate + H2O <=> D-Fructose 6-phosphate + Orthophosphate (R00762, EC 3.1.3.11). Catalysed by fructose 1,6-bisphosphate aldolase/phosphatase: PAE0944.
- Pyruvate => Phosphoenolpyruvate. ATP + Pyruvate + Orthophosphate <=> AMP + Phosphoenolpyruvate + Diphosphate (R00206, EC 2.7.9.1). Catalysed by pyruvate, orthophosphate dikinase: PAE3383.
- Glycine => Ammonia. Glycine + Tetrahydrofolate + NAD+ <=> 5,10-Methylenetetrahydrofolate + Ammonia + CO2 + NADH + H+ (R01221, EC 1.4.1.27). Catalysed by dihydrolipoyl dehydrogenase: PAE2649.
- (S)-Malate <=> Pyruvate. (S)-Malate + NAD+ <=> Pyruvate + CO2 + NADH + H+ (R00214, EC 1.1.1.38). Catalysed by malate dehydrogenase (oxaloacetate-decarboxylating): PAE1688.
- Acetate => Acetyl-CoA. ATP + Acetate + CoA <=> AMP + Diphosphate + Acetyl-CoA (R00235, EC 6.2.1.1). Catalysed by acetyl-CoA synthetase: PAE2481, PAE2865, PAE2867.
- 10-Formyltetrahydrofolate => 5,10-Methenyltetrahydrofolate. 5,10-Methenyltetrahydrofolate + H2O <=> 10-Formyltetrahydrofolate + H+ (R01655, EC 3.5.4.9). Catalysed by methylenetetrahydrofolate dehydrogenase (NADP+) / methenyltetrahydrofolate cyclohydrolase: PAE0220.
- 5,10-Methenyltetrahydrofolate => 5,10-Methylenetetrahydrofolate. 5,10-Methylenetetrahydrofolate + NADP+ <=> 5,10-Methenyltetrahydrofolate + NADPH (R01220, EC 1.5.1.5). Catalysed by methylenetetrahydrofolate dehydrogenase (NADP+) / methenyltetrahydrofolate cyclohydrolase: PAE0220.
- Dihydrolipoylprotein => Lipoylprotein. Dihydrolipoylprotein + NAD+ <=> Lipoylprotein + NADH + H+ (R03815, EC 1.8.1.4). Catalysed by dihydrolipoyl dehydrogenase: PAE2649.
- D-Ribose 5-phosphate <=> 5-Phospho-alpha-D-ribose 1-diphosphate. ATP + D-Ribose 5-phosphate <=> AMP + 5-Phospho-alpha-D-ribose 1-diphosphate (R01049, EC 2.7.6.1). Catalysed by ribose-phosphate pyrophosphokinase: PAE2980.
- 2-Oxoglutarate <=> L-Glutamate. L-Glutamate + NADP+ + H2O <=> 2-Oxoglutarate + Ammonia + NADPH + H+ (R00248, EC 1.4.1.3). Catalysed by glutamate dehydrogenase (NAD(P)+): PAE1996, PAE3438.
- D-Glyceraldehyde => D-Glycerate. D-Glyceraldehyde + H2O + Oxidized ferredoxin <=> D-Glycerate + H+ + Reduced ferredoxin (R08571, EC 1.2.7.5). Catalysed by aldehyde:ferredoxin oxidoreductase: PAE0622, PAE2052, PAE3427.
- Pyruvate => Acetyl-CoA. Pyruvate + CoA + NAD+ <=> Acetyl-CoA + CO2 + NADH + H+ (R00209, EC 1.2.1.104). Catalysed by pyruvate dehydrogenase E1 component subunit alpha: PAE2644; pyruvate dehydrogenase E1 component subunit beta: PAE2646; dihydrolipoyl dehydrogenase: PAE2649; pyruvate dehydrogenase E2 component (dihydrolipoyllysine-residue acetyltransferase): PAE2648.
- 2-Oxoglutarate => Succinyl-CoA. 2-Oxoglutarate + CoA + NAD+ <=> Succinyl-CoA + CO2 + NADH + H+ (R08549, EC 1.2.1.105). Catalysed by dihydrolipoyl dehydrogenase: PAE2649.
- alpha-D-Glucose 6-phosphate <=> beta-D-Fructose 6-phosphate (R02740, EC 5.3.1.9). Catalysed by glucose/mannose-6-phosphate isomerase: PAE1610.
- L-Serine => Ammonia + Pyruvate. L-Serine <=> Pyruvate + Ammonia (R00220, EC 4.3.1.19). Catalysed by threonine dehydratase: PAE2316.
- Ammonia => Carbamoyl phosphate. ATP + Ammonia + HCO3- <=> ADP + Carbamoyl phosphate + H2O (R00150, EC 2.7.2.2). Catalysed by carbamate kinase: PAE1552.
- Formate => CO2. Formate + NAD+ <=> H+ + CO2 + NADH (R00519, EC 1.17.1.9). Catalysed by formate dehydrogenase major subunit: PAE2662; formate dehydrogenase iron-sulfur subunit: PAE2661; formate dehydrogenase subunit gamma: PAE2660.

[Modules complete in this genome]
- Citrate cycle, first carbon oxidation, oxaloacetate => 2-oxoglutarate (M00010)
- Citrate cycle, second carbon oxidation, 2-oxoglutarate => oxaloacetate (M00011)
- Glyoxylate cycle (M00012)
- Glycolysis, core module involving three-carbon compounds (M00002)
- PRPP biosynthesis, ribose-5P => PRPP (M00005)
- Citrate cycle (TCA cycle, Krebs cycle) (M00009)
- Pentose phosphate pathway, archaea, fructose-6P => ribose-5P (M00580)
- CAM (Crassulacean acid metabolism), dark (M00168)
- Pyruvate oxidation, pyruvate => acetyl-CoA (M00307)
- Methylcitrate cycle (M00982)
